Porphyrin and chlorophyll metabolism in Pseudomonas aeruginosa PAO1
Subsystem of model (cdalldorf/coralme), a genome-scale metabolic model of Pseudomonas aeruginosa PAO1. It holds 6 reactions and 6 genes.
The model file names no subsystems; reactions are grouped by the subsystem or pathway that their identifiers have in BiGG, VMH, KEGG or MetaCyc, so a group may be only a fragment of its pathway.

- H+ + NADPH + Precorrin 6A → NADP+ + Precorrin 6B in the cytosol. Precorrin-6A reductase (EC 1.3.1.54, 1.3.1.106), encoded by PA2909. Rhea 23408, 23409; KEGG R05150; MetaNetX MNXR138688.
- 2 S-Adenosyl-L-methionine + Precorrin 6B → 2 S-Adenosyl-L-homocysteine + CO2 + 2 H+ + Precorrin 8 in the cytosol. Precorrin-6Y C5,15-methyltransferase (decarboxylating) (EC 2.1.1.132), encoded by cobL. Rhea 17477, 17478; KEGG R05149; MetaNetX MNXR109355.
- S-Adenosyl-L-methionine + Precorrin 3B → S-Adenosyl-L-homocysteine + 3 H+ + Precorrin 4 in the cytosol. Precorrin-3B C17-methyltransferase (EC 2.1.1.131, 3.7.1.12), encoded by cobJ. Rhea 12761, 12762; KEGG R05180; MetaNetX MNXR138687.
- S-Adenosyl-L-methionine + Precorrin 4 → S-Adenosyl-L-homocysteine + H+ + Precorrin 5 in the cytosol. Precorrin-4 C11-methyltransferase (EC 2.1.1.133, 2.1.1.271), encoded by cobM. Rhea 22012, 22013; KEGG R05181; MetaNetX MNXR138686.
- S-Adenosyl-L-methionine + Dihydrosirohydrochlorin → S-Adenosyl-L-homocysteine + H+ + Precorrin 3 A in the cytosol. Precorrin-2 C20-methyltransferase (EC 2.1.1.130, 2.1.1.151), encoded by cobI. Rhea 16841, 16842; KEGG R03948; MetaNetX MNXR102394.
- ATP + Cob(I)yrinate a,c diamide + H+ → Adenosyl cobyrinate diamide + Inorganic triphosphate in the cytosol. Cob(I)yrinic acid a,c-diamide adenosyltransferase (EC 2.5.1.17), encoded by cobO. MetaNetX MNXR96982.

Genes: cobL, PA2909, cobM, cobJ, cobI, cobO